Pathway: Biosynthesis of cofactors - Daphnia pulex (common water flea)
KEGG pathway dpx01240
Organism: Daphnia pulex (common water flea) (Eukaryotes > Animals > other Arthropods > Crustaceans)
The steps and any description are KEGG's general ones. This genome's genes are matched to them by orthology.
Class: Pathway map

## Ubiquinone biosynthesis, eukaryotes, 4-hydroxybenzoate + polyprenyl-PP => ubiquinone (module M00128, complete in this genome)
1) 4-Hydroxybenzoate + all-trans-Polyprenyl diphosphate => 4-Hydroxy-3-polyprenylbenzoate. all-trans-Polyprenyl diphosphate + 4-Hydroxybenzoate <=> 4-Hydroxy-3-polyprenylbenzoate + Diphosphate (R05000, EC 2.5.1.39). Catalysed by 4-hydroxybenzoate polyprenyltransferase: DAPPUDRAFT_59083.
2) 4-Hydroxy-3-polyprenylbenzoate => 3,4-Dihydroxy-5-polyprenylbenzoate. 4-Hydroxy-3-polyprenylbenzoate + 2 Reduced [2Fe-2S] ferredoxin + Oxygen + 2 H+ <=> 3,4-Dihydroxy-5-polyprenylbenzoate + 2 Oxidized [2Fe-2S] ferredoxin + H2O (R08770, EC 1.14.15.45). Catalysed by 4-hydroxy-3-polyprenylbenzoate 5-hydroxylase / 2-methoxy-6-polyprenylphenol 4-hydroxylase: DAPPUDRAFT_217996.
3) 3,4-Dihydroxy-5-polyprenylbenzoate => 3-Methoxy-4-hydroxy-5-polyprenylbenzoate. 3,4-Dihydroxy-5-polyprenylbenzoate + S-Adenosyl-L-methionine <=> 3-Methoxy-4-hydroxy-5-polyprenylbenzoate + S-Adenosyl-L-homocysteine (R08771, EC 2.1.1.114). Catalysed by polyprenyldihydroxybenzoate methyltransferase / 3-demethylubiquinol 3-O-methyltransferase: DAPPUDRAFT_204530, DAPPUDRAFT_304225.
4) 3-Methoxy-4-hydroxy-5-polyprenylbenzoate => 2-Polyprenyl-6-methoxyphenol. 3-Methoxy-4-hydroxy-5-polyprenylbenzoate <=> 2-Polyprenyl-6-methoxyphenol + CO2 (R08772, EC 4.1.1.130). Catalysed by 4-hydroxy-3-methoxy-5-polyprenylbenzoate decarboxylase: DAPPUDRAFT_230099.
5) 2-Polyprenyl-6-methoxyphenol => 2-Methoxy-6-all-trans-polyprenyl-1,4-benzoquinol. 2-Polyprenyl-6-methoxyphenol + 2 Reduced [2Fe-2S] ferredoxin + Oxygen + 2 H+ <=> 2-Methoxy-6-all-trans-polyprenyl-1,4-benzoquinol + 2 Oxidized [2Fe-2S] ferredoxin + H2O (R13426, EC 1.14.15.46). Catalysed by 4-hydroxy-3-polyprenylbenzoate 5-hydroxylase / 2-methoxy-6-polyprenylphenol 4-hydroxylase: DAPPUDRAFT_217996.
6) 2-Methoxy-6-all-trans-polyprenyl-1,4-benzoquinol => 5-Methoxy-2-methyl-3-(all-trans-polyprenyl)benzene-1,4-diol. S-Adenosyl-L-methionine + 2-Methoxy-6-all-trans-polyprenyl-1,4-benzoquinol <=> S-Adenosyl-L-homocysteine + 5-Methoxy-2-methyl-3-(all-trans-polyprenyl)benzene-1,4-diol (R09737, EC 2.1.1.201). Catalysed by 2-methoxy-6-polyprenyl-1,4-benzoquinol methylase: DAPPUDRAFT_326731.
7) 5-Methoxy-2-methyl-3-(all-trans-polyprenyl)benzene-1,4-diol => 2-Polyprenyl-3-methyl-6-methoxy-1,4-benzoquinone. Reaction R13456. No gene is listed for this step.
8) 2-Polyprenyl-3-methyl-6-methoxy-1,4-benzoquinone => 2-Polyprenyl-3-methyl-5-hydroxy-6-methoxy-1,4-benzoquinone. 2-Polyprenyl-3-methyl-6-methoxy-1,4-benzoquinone + NADH + Oxygen <=> 2-Polyprenyl-3-methyl-5-hydroxy-6-methoxy-1,4-benzoquinone + NAD+ + H2O (R13408, EC 1.14.13.253). Catalysed by 3-demethoxyubiquinone 3-hydroxylase (NADH): DAPPUDRAFT_230290.
9) 2-Polyprenyl-3-methyl-5-hydroxy-6-methoxy-1,4-benzoquinone => Ubiquinone. 2-Polyprenyl-3-methyl-5-hydroxy-6-methoxy-1,4-benzoquinone + S-Adenosyl-L-methionine <=> Ubiquinone + S-Adenosyl-L-homocysteine (R08781, EC 2.1.1.64). Catalysed by polyprenyldihydroxybenzoate methyltransferase / 3-demethylubiquinol 3-O-methyltransferase: DAPPUDRAFT_204530, DAPPUDRAFT_304225.

## Adenine ribonucleotide biosynthesis, IMP => ADP,ATP (module M00049, complete in this genome)
1) IMP => N6-(1,2-Dicarboxyethyl)-AMP. GTP + IMP + L-Aspartate <=> GDP + Orthophosphate + N6-(1,2-Dicarboxyethyl)-AMP (R01135, EC 6.3.4.4). Catalysed by adenylosuccinate synthase: DAPPUDRAFT_300994.
2) N6-(1,2-Dicarboxyethyl)-AMP => AMP. N6-(1,2-Dicarboxyethyl)-AMP <=> Fumarate + AMP (R01083, EC 4.3.2.2). Catalysed by adenylosuccinate lyase: DAPPUDRAFT_306459.
3) AMP => ADP. ATP + AMP <=> 2 ADP (R00127, EC 2.7.4.3). Catalysed by adenylate kinase: DAPPUDRAFT_307177, DAPPUDRAFT_317306; adenylate kinase: DAPPUDRAFT_307499. Alternatively: Nucleoside triphosphate + AMP <=> NDP + ADP (R00333, EC 2.7.4.10). Catalysed by nucleoside-triphosphate--adenylate kinase: DAPPUDRAFT_206791.
4) ADP => ATP. ATP + NDP <=> ADP + Nucleoside triphosphate (R00331, EC 2.7.4.6). Catalysed by nucleoside-diphosphate kinase: DAPPUDRAFT_231859, DAPPUDRAFT_305195, DAPPUDRAFT_306455, DAPPUDRAFT_306467, DAPPUDRAFT_93797, DAPPUDRAFT_93870, DAPPUDRAFT_97012.

## Pyrimidine ribonucleotide biosynthesis, UMP => UDP/UTP,CDP/CTP (module M00052, complete in this genome)
1) UMP <=> UDP. ATP + UMP <=> ADP + UDP (R00158, EC 2.7.4.14). Catalysed by UMP-CMP kinase: DAPPUDRAFT_230557.
2) UDP <=> UTP. ATP + UDP <=> ADP + UTP (R00156, EC 2.7.4.6). Catalysed by nucleoside-diphosphate kinase: DAPPUDRAFT_231859, DAPPUDRAFT_305195, DAPPUDRAFT_306455, DAPPUDRAFT_306467, DAPPUDRAFT_93797, DAPPUDRAFT_93870, DAPPUDRAFT_97012.
3) UTP => CTP. ATP + UTP + Ammonia <=> ADP + Orthophosphate + CTP (R00571, EC 6.3.4.2). Catalysed by CTP synthase: DAPPUDRAFT_306334. Alternatively: ATP + UTP + L-Glutamine + H2O <=> ADP + Orthophosphate + CTP + L-Glutamate (R00573, EC 6.3.4.2). Catalysed by CTP synthase: DAPPUDRAFT_306334.
4) CTP <=> CDP. ATP + CDP <=> ADP + CTP (R00570, EC 2.7.4.6). Catalysed by nucleoside-diphosphate kinase: DAPPUDRAFT_231859, DAPPUDRAFT_305195, DAPPUDRAFT_306455, DAPPUDRAFT_306467, DAPPUDRAFT_93797, DAPPUDRAFT_93870, DAPPUDRAFT_97012.

## Coenzyme A biosynthesis, pantothenate => CoA (module M00120, complete in this genome)
1) Pantothenate => D-4'-Phosphopantothenate. ATP + Pantothenate <=> ADP + D-4'-Phosphopantothenate (R03018, EC 2.7.1.33). Catalysed by type II pantothenate kinase: DAPPUDRAFT_299558.
2) D-4'-Phosphopantothenate => (R)-4'-Phosphopantothenoyl-L-cysteine. ATP + D-4'-Phosphopantothenate + L-Cysteine <=> AMP + Diphosphate + (R)-4'-Phosphopantothenoyl-L-cysteine (R04230, EC 6.3.2.51). Catalysed by phosphopantothenate---cysteine ligase (ATP): DAPPUDRAFT_45011.
3) (R)-4'-Phosphopantothenoyl-L-cysteine => Pantetheine 4'-phosphate. (R)-4'-Phosphopantothenoyl-L-cysteine <=> Pantetheine 4'-phosphate + CO2 (R03269, EC 4.1.1.36). Catalysed by phosphopantothenoylcysteine decarboxylase: DAPPUDRAFT_193190.
4) Pantetheine 4'-phosphate => Dephospho-CoA. ATP + Pantetheine 4'-phosphate <=> Diphosphate + Dephospho-CoA (R03035, EC 2.7.7.3). Catalysed by phosphopantetheine adenylyltransferase / dephospho-CoA kinase: DAPPUDRAFT_52530.
5) Dephospho-CoA => CoA. ATP + Dephospho-CoA <=> ADP + CoA (R00130, EC 2.7.1.24). Catalysed by phosphopantetheine adenylyltransferase / dephospho-CoA kinase: DAPPUDRAFT_52530.

## Molybdenum cofactor biosynthesis, GTP => molybdenum cofactor (module M00880, complete in this genome)
1) GTP => (8S)-3',8-Cyclo-7,8-dihydroguanosine 5'-triphosphate. GTP + S-Adenosyl-L-methionine + Reduced acceptor <=> (8S)-3',8-Cyclo-7,8-dihydroguanosine 5'-triphosphate + 5'-Deoxyadenosine + L-Methionine + Acceptor (R09394, EC 4.1.99.22). Catalysed by GTP 3',8-cyclase / cyclic pyranopterin monophosphate synthase: DAPPUDRAFT_305942, DAPPUDRAFT_310642, DAPPUDRAFT_67899.
2) (8S)-3',8-Cyclo-7,8-dihydroguanosine 5'-triphosphate => Precursor Z. (8S)-3',8-Cyclo-7,8-dihydroguanosine 5'-triphosphate + H2O <=> Precursor Z + Diphosphate (R11372, EC 4.6.1.17). Catalysed by GTP 3',8-cyclase / cyclic pyranopterin monophosphate synthase: DAPPUDRAFT_305942, DAPPUDRAFT_310642, DAPPUDRAFT_67899.
3) Precursor Z => Molybdopterin. Precursor Z + 2 Thiocarboxy-[sulfur-carrier protein] <=> Molybdopterin + 2 Sulfur-carrier protein (R09395, EC 2.8.1.12). Catalysed by molybdopterin synthase catalytic subunit: DAPPUDRAFT_199098.
4) Molybdopterin => Adenylated molybdopterin. ATP + Molybdopterin <=> Diphosphate + Adenylated molybdopterin (R09726, EC 2.7.7.75). Catalysed by gephyrin: DAPPUDRAFT_317081.
5) Adenylated molybdopterin => Molybdoenzyme molybdenum cofactor. Adenylated molybdopterin + Molybdate <=> Molybdoenzyme molybdenum cofactor + AMP + H2O (R09735, EC 2.10.1.1). Catalysed by gephyrin: DAPPUDRAFT_317081.

## C1-unit interconversion, eukaryotes (module M00141, complete in this genome)
1) Tetrahydrofolate => 5,10-Methylenetetrahydrofolate. 5,10-Methylenetetrahydrofolate + Glycine + H2O <=> Tetrahydrofolate + L-Serine (R00945, EC 2.1.2.1). Catalysed by glycine hydroxymethyltransferase: DAPPUDRAFT_301155, DAPPUDRAFT_52799.
2) 5,10-Methylenetetrahydrofolate <=> 5,10-Methenyltetrahydrofolate. 5,10-Methylenetetrahydrofolate + NADP+ <=> 5,10-Methenyltetrahydrofolate + NADPH (R01220, EC 1.5.1.5). Catalysed by methylenetetrahydrofolate dehydrogenase (NADP+) / methenyltetrahydrofolate cyclohydrolase / formyltetrahydrofolate synthetase: DAPPUDRAFT_106818, DAPPUDRAFT_198836.
3) 5,10-Methenyltetrahydrofolate <=> 10-Formyltetrahydrofolate. 5,10-Methenyltetrahydrofolate + H2O <=> 10-Formyltetrahydrofolate + H+ (R01655, EC 3.5.4.9). Catalysed by methylenetetrahydrofolate dehydrogenase (NADP+) / methenyltetrahydrofolate cyclohydrolase / formyltetrahydrofolate synthetase: DAPPUDRAFT_106818, DAPPUDRAFT_198836.
4) 10-Formyltetrahydrofolate => Tetrahydrofolate. Tetrahydrofolate + Formate + ATP <=> ADP + Orthophosphate + 10-Formyltetrahydrofolate (R00943, EC 6.3.4.3). Catalysed by methylenetetrahydrofolate dehydrogenase (NADP+) / methenyltetrahydrofolate cyclohydrolase / formyltetrahydrofolate synthetase: DAPPUDRAFT_106818, DAPPUDRAFT_198836; formate--tetrahydrofolate ligase: DAPPUDRAFT_248715.

## Lipoic acid biosynthesis, animals and bacteria, octanoyl-ACP => dihydrolipoyl-H => dihydrolipoyl-E2 (module M00883, complete in this genome)
1) Octanoyl-[acp] => [Glycine cleavage system H]-N6-octanoyl-L-lysine. Octanoyl-[acp] + Glycine cleavage system H <=> [Glycine cleavage system H]-N6-octanoyl-L-lysine + Acyl-carrier protein (R12428, EC 2.3.1.181). Catalysed by lipoyl(octanoyl) transferase 2: DAPPUDRAFT_308051.
2) [Glycine cleavage system H]-N6-octanoyl-L-lysine => Dihydrolipoylprotein. [Glycine cleavage system H]-N6-octanoyl-L-lysine + [Fe-S] cluster scaffold protein carrying a [4Fe-4S]2+ cluster + 2 S-Adenosyl-L-methionine + 2 Reduced [2Fe-2S] ferredoxin + 8 H+ <=> Dihydrolipoylprotein + [Fe-S] cluster scaffold protein + 2 Hydrogen sulfide + 4 Fe2+ + 2 L-Methionine + 2 5'-Deoxyadenosine + 2 Oxidized [2Fe-2S] ferredoxin (R12424, EC 2.8.1.8). Catalysed by lipoyl synthase: DAPPUDRAFT_304936.
3) Dihydrolipoylprotein => Enzyme N6-(dihydrolipoyl)lysine. Dihydrolipoylprotein + Lipoyl-carrier protein E2 <=> Glycine cleavage system H + Enzyme N6-(dihydrolipoyl)lysine (R12432, EC 2.3.1.204). Catalysed by lipoyltransferase 1: DAPPUDRAFT_311204.

## Heme biosynthesis, plants and bacteria, glutamate => heme (module M00121, partly present)
1) L-Glutamate => L-Glutamyl-tRNA(Glu). tRNA(Glu) + L-Glutamate + ATP <=> L-Glutamyl-tRNA(Glu) + Diphosphate + AMP (R05578, EC 6.1.1.17). Catalysed by glutamyl-tRNA synthetase: DAPPUDRAFT_308493; bifunctional glutamyl/prolyl-tRNA synthetase: DAPPUDRAFT_227683.
2) L-Glutamyl-tRNA(Glu) => (S)-4-Amino-5-oxopentanoate. Reaction R04109. No gene is listed for this step.
3) (S)-4-Amino-5-oxopentanoate => 5-Aminolevulinate. Reaction R02272. No gene is listed for this step.
4) 5-Aminolevulinate => Porphobilinogen. 2 5-Aminolevulinate <=> Porphobilinogen + 2 H2O (R00036, EC 4.2.1.24). Catalysed by porphobilinogen synthase: DAPPUDRAFT_108708.
5) Porphobilinogen => Hydroxymethylbilane. Reaction R00084. No gene is listed for this step.
6) Hydroxymethylbilane => Uroporphyrinogen III. Hydroxymethylbilane <=> Uroporphyrinogen III + H2O (R03165, EC 4.2.1.75). Catalysed by uroporphyrinogen-III synthase: DAPPUDRAFT_44826.
7) Uroporphyrinogen III => Coproporphyrinogen III. Uroporphyrinogen III <=> Coproporphyrinogen III + 4 CO2 (R03197, EC 4.1.1.37). Catalysed by uroporphyrinogen decarboxylase: DAPPUDRAFT_299574.
8) Coproporphyrinogen III => Protoporphyrinogen IX. Coproporphyrinogen III + Oxygen <=> Protoporphyrinogen IX + 2 CO2 + 2 H2O (R03220, EC 1.3.3.3). Catalysed by coproporphyrinogen III oxidase: DAPPUDRAFT_111417.
9) Protoporphyrinogen IX => Protoporphyrin. Protoporphyrinogen IX + 3 Oxygen <=> Protoporphyrin + 3 Hydrogen peroxide (R03222, EC 1.3.3.4). Catalysed by protoporphyrinogen/coproporphyrinogen III oxidase: DAPPUDRAFT_50949.
10) Protoporphyrin => Heme. Protoporphyrin + Fe2+ <=> Heme + 2 H+ (R00310, EC 4.98.1.1). Catalysed by protoporphyrin/coproporphyrin ferrochelatase: DAPPUDRAFT_128379.

## NAD biosynthesis, tryptophan => quinolinate => NAD (module M00912, partly present)
1) L-Tryptophan => L-Formylkynurenine. L-Tryptophan + Oxygen <=> L-Formylkynurenine (R00678, EC 1.13.11.11). Catalysed by tryptophan 2,3-dioxygenase: DAPPUDRAFT_47624.
2) L-Formylkynurenine => L-Kynurenine. L-Formylkynurenine + H2O <=> Formate + L-Kynurenine (R01959, EC 3.5.1.9). Catalysed by arylformamidase: DAPPUDRAFT_315847.
3) L-Kynurenine => 3-Hydroxy-L-kynurenine. L-Kynurenine + Oxygen + NADPH + H+ <=> 3-Hydroxy-L-kynurenine + NADP+ + H2O (R01960, EC 1.14.13.9). Catalysed by kynurenine 3-monooxygenase: DAPPUDRAFT_56817.
4) 3-Hydroxy-L-kynurenine => 3-Hydroxyanthranilate. 3-Hydroxy-L-kynurenine + H2O <=> 3-Hydroxyanthranilate + L-Alanine (R02668, EC 3.7.1.3). Catalysed by kynureninase: DAPPUDRAFT_310889.
5) 3-Hydroxyanthranilate => 2-Amino-3-carboxymuconate semialdehyde. 3-Hydroxyanthranilate + Oxygen <=> 2-Amino-3-carboxymuconate semialdehyde (R02665, EC 1.13.11.6). Catalysed by 3-hydroxyanthranilate 3,4-dioxygenase: DAPPUDRAFT_302443.
6) 2-Amino-3-carboxymuconate semialdehyde => Quinolinate. Quinolinate + H2O <=> 2-Amino-3-carboxymuconate semialdehyde (R04293). Non-enzymatic.
7) Quinolinate => Nicotinate D-ribonucleotide. Reaction R03348. No gene is listed for this step.
8) Nicotinate D-ribonucleotide => Deamino-NAD+. ATP + Nicotinate D-ribonucleotide <=> Diphosphate + Deamino-NAD+ (R03005, EC 2.7.7.1, 2.7.7.18). Catalysed by nicotinamide mononucleotide adenylyltransferase: DAPPUDRAFT_334129, DAPPUDRAFT_66176, DAPPUDRAFT_66468.
9) Deamino-NAD+ => NAD+. ATP + Deamino-NAD+ + L-Glutamine + H2O <=> AMP + Diphosphate + NAD+ + L-Glutamate (R00257, EC 6.3.5.1). Catalysed by NAD+ synthase (glutamine-hydrolysing): DAPPUDRAFT_196799.

## De novo pyrimidine biosynthesis, glutamine (+ PRPP) => UMP (module M00051, partly present)
1) L-Glutamine => Carbamoyl phosphate. 2 ATP + L-Glutamine + HCO3- + H2O <=> 2 ADP + Orthophosphate + L-Glutamate + Carbamoyl phosphate (R00575, EC 6.3.5.5). Catalysed by carbamoyl-phosphate synthase / aspartate carbamoyltransferase / dihydroorotase: DAPPUDRAFT_187511.
2) Carbamoyl phosphate => N-Carbamoyl-L-aspartate. Carbamoyl phosphate + L-Aspartate <=> Orthophosphate + N-Carbamoyl-L-aspartate (R01397, EC 2.1.3.2). Catalysed by carbamoyl-phosphate synthase / aspartate carbamoyltransferase / dihydroorotase: DAPPUDRAFT_187511.
3) N-Carbamoyl-L-aspartate => (S)-Dihydroorotate. (S)-Dihydroorotate + H2O <=> N-Carbamoyl-L-aspartate (R01993, EC 3.5.2.3). Catalysed by carbamoyl-phosphate synthase / aspartate carbamoyltransferase / dihydroorotase: DAPPUDRAFT_187511.
4) (S)-Dihydroorotate => Orotate. (S)-Dihydroorotate + Quinone <=> Orotate + Hydroquinone (R01868, EC 1.3.5.2). Catalysed by dihydroorotate dehydrogenase: DAPPUDRAFT_106454.
5) Orotate + 5-Phospho-alpha-D-ribose 1-diphosphate => Orotidine 5'-phosphate. Orotidine 5'-phosphate + Diphosphate <=> Orotate + 5-Phospho-alpha-D-ribose 1-diphosphate (R01870, EC 2.4.2.10). Catalysed by uridine monophosphate synthetase: DAPPUDRAFT_305287.
6) Orotidine 5'-phosphate => UMP. Orotidine 5'-phosphate <=> UMP + CO2 (R00965, EC 4.1.1.23). Catalysed by uridine monophosphate synthetase: DAPPUDRAFT_305287.

## Ascorbate biosynthesis, animals, glucose-1P => ascorbate (module M00129, partly present)
1) D-Glucose 1-phosphate => UDP-glucose. UTP + D-Glucose 1-phosphate <=> Diphosphate + UDP-glucose (R00289, EC 2.7.7.9). Catalysed by UTP--glucose-1-phosphate uridylyltransferase: DAPPUDRAFT_218498.
2) UDP-glucose => UDP-glucuronate. UDP-glucose + H2O + 2 NAD+ <=> UDP-glucuronate + 2 NADH + 2 H+ (R00286, EC 1.1.1.22). Catalysed by UDPglucose 6-dehydrogenase: DAPPUDRAFT_306816.
3) UDP-glucuronate => beta-D-Glucuronoside. UDP-glucuronate + ROH <=> UDP + beta-D-Glucuronoside (R01383, EC 2.4.1.17). Catalysed by glucuronosyltransferase: DAPPUDRAFT_301113, DAPPUDRAFT_301114, DAPPUDRAFT_301445, DAPPUDRAFT_317313.
4) beta-D-Glucuronoside => D-Glucuronate. H2O + beta-D-Glucuronoside <=> D-Glucuronate + Alcohol (R01478, EC 3.2.1.31). Catalysed by beta-glucuronidase: DAPPUDRAFT_108006, DAPPUDRAFT_306840.
5) D-Glucuronate => L-Gulonate. L-Gulonate + NADP+ <=> D-Glucuronate + NADPH + H+ (R01481, EC 1.1.1.2). Catalysed by alcohol dehydrogenase (NADP+): DAPPUDRAFT_127566, DAPPUDRAFT_196566, DAPPUDRAFT_50786.
6) L-Gulonate => L-Gulono-1,4-lactone. Reaction R02933. No gene is listed for this step.
7) L-Gulono-1,4-lactone => Ascorbate. Reaction R03184 then R00647 or R10053. No gene is listed for this step.

## Heme biosynthesis, bacteria, glutamyl-tRNA => coproporphyrin III => heme (module M00926, partly present)
1) L-Glutamyl-tRNA(Glu) => (S)-4-Amino-5-oxopentanoate. Reaction R04109. No gene is listed for this step.
2) (S)-4-Amino-5-oxopentanoate => 5-Aminolevulinate. Reaction R02272. No gene is listed for this step.
3) 5-Aminolevulinate => Porphobilinogen. Reaction R00036 (DAPPUDRAFT_108708), as in step 4 of module M00121.
4) Porphobilinogen => Hydroxymethylbilane. Reaction R00084. No gene is listed for this step.
5) Hydroxymethylbilane => Uroporphyrinogen III. Reaction R03165 (DAPPUDRAFT_44826), as in step 6 of module M00121.
6) Uroporphyrinogen III => Coproporphyrinogen III. Reaction R03197 (DAPPUDRAFT_299574), as in step 7 of module M00121.
7) Coproporphyrinogen III => Coproporphyrin III. Coproporphyrinogen III + 3 Oxygen <=> Coproporphyrin III + 3 Hydrogen peroxide (R04178, EC 1.3.3.15). Catalysed by protoporphyrinogen/coproporphyrinogen III oxidase: DAPPUDRAFT_50949.
8) Coproporphyrin III => Fe-coproporphyrin III. Fe-coproporphyrin III + 2 H+ <=> Coproporphyrin III + Fe2+ (R11329, EC 4.99.1.9). Catalysed by protoporphyrin/coproporphyrin ferrochelatase: DAPPUDRAFT_128379.
9) Fe-coproporphyrin III => Heme. Reaction R11522. No gene is listed for this step.

## NAD biosynthesis, aspartate => quinolinate => NAD (module M00115, partly present)
1) L-Aspartate => Iminoaspartate. L-Aspartate + NAD+ <=> Iminoaspartate + NADH + H+ (R07410, EC 1.4.1.21). Catalysed by aspartate dehydrogenase: DAPPUDRAFT_305350. Alternatively: L-Aspartate + NADP+ <=> Iminoaspartate + NADPH + H+ (R07407, EC 1.4.1.21). Catalysed by aspartate dehydrogenase: DAPPUDRAFT_305350.
2) Iminoaspartate => Quinolinate. Reaction R04292. No gene is listed for this step.
3) Quinolinate => Nicotinate D-ribonucleotide. Reaction R03348. No gene is listed for this step.
4) Nicotinate D-ribonucleotide => Deamino-NAD+. Reaction R03005 (DAPPUDRAFT_334129, DAPPUDRAFT_66176, DAPPUDRAFT_66468), as in step 8 of module M00912.
5) Deamino-NAD+ => NAD+. Reaction R00257 (DAPPUDRAFT_196799), as in step 9 of module M00912.

## Lipoic acid biosynthesis, plants and bacteria, octanoyl-ACP => dihydrolipoyl-E2/H (module M00881, partly present)
1) Octanoyl-[acp] => [Lipoyl-carrier protein E2]-N6-octanoyl-L-lysine. Octanoyl-[acp] + Lipoyl-carrier protein E2 <=> [Lipoyl-carrier protein E2]-N6-octanoyl-L-lysine + Acyl-carrier protein (R12427, EC 2.3.1.181). Catalysed by lipoyltransferase 1: DAPPUDRAFT_311204.
2) [Lipoyl-carrier protein E2]-N6-octanoyl-L-lysine => Enzyme N6-(dihydrolipoyl)lysine. [Lipoyl-carrier protein E2]-N6-octanoyl-L-lysine + [Fe-S] cluster scaffold protein carrying a [4Fe-4S]2+ cluster + 2 S-Adenosyl-L-methionine + 2 Reduced [2Fe-2S] ferredoxin + 8 H+ <=> Enzyme N6-(dihydrolipoyl)lysine + [Fe-S] cluster scaffold protein + 2 Hydrogen sulfide + 4 Fe2+ + 2 L-Methionine + 2 5'-Deoxyadenosine + 2 Oxidized [2Fe-2S] ferredoxin (R12423, EC 2.8.1.8). Catalysed by lipoyl synthase: DAPPUDRAFT_304936.
3) From the substrate of step 1: Octanoyl-[acp] => [Glycine cleavage system H]-N6-octanoyl-L-lysine. Reaction R12428 (DAPPUDRAFT_308051), as in step 1 of module M00883.
4) [Glycine cleavage system H]-N6-octanoyl-L-lysine => Dihydrolipoylprotein. Reaction R12424 (DAPPUDRAFT_304936), as in step 2 of module M00883.

## Glutathione biosynthesis, glutamate => glutathione (module M00118, partly present)
1) L-Glutamate => gamma-L-Glutamyl-L-cysteine. ATP + L-Glutamate + L-Cysteine <=> ADP + Orthophosphate + gamma-L-Glutamyl-L-cysteine (R00894, EC 6.3.2.2). Catalysed by glutamate---cysteine ligase catalytic subunit: DAPPUDRAFT_300820.
2) gamma-L-Glutamyl-L-cysteine => Glutathione. ATP + gamma-L-Glutamyl-L-cysteine + Glycine <=> ADP + Orthophosphate + Glutathione (R00497, EC 6.3.2.3). Catalysed by glutathione synthase: DAPPUDRAFT_129499.

## Further reactions
* Malonyl-[acp] methyl ester => 3-Ketoglutaryl-[acp] methyl ester. Malonyl-[acp] methyl ester + Malonyl-[acyl-carrier protein] <=> 3-Ketoglutaryl-[acp] methyl ester + CO2 + Acyl-carrier protein (R10115, EC 2.3.1.179). Catalysed by 3-oxoacyl-[acyl-carrier-protein] synthase II: DAPPUDRAFT_301461.
* Glutaryl-[acp] methyl ester => 3-Ketopimeloyl-[acp] methyl ester. Glutaryl-[acp] methyl ester + Malonyl-[acyl-carrier protein] <=> 3-Ketopimeloyl-[acp] methyl ester + CO2 + Acyl-carrier protein (R10119, EC 2.3.1.179). Catalysed by 3-oxoacyl-[acyl-carrier-protein] synthase II: DAPPUDRAFT_301461.
* Riboflavin => FMN. ATP + Riboflavin <=> ADP + FMN (R00549, EC 2.7.1.26). Catalysed by riboflavin kinase: DAPPUDRAFT_58831.
* FMN => FAD. ATP + FMN <=> Diphosphate + FAD (R00161, EC 2.7.7.2). Catalysed by FAD synthetase: DAPPUDRAFT_301931.
* Cob(II)yrinate a,c diamide => Adenosyl cobyrinate a,c diamide. 2 ATP + 2 Cob(II)yrinate a,c diamide + [Reduced NADPH---hemoprotein reductase] <=> 2 Triphosphate + 2 Adenosyl cobyrinate a,c diamide + [Oxidized NADPH---hemoprotein reductase] (R12184, EC 2.5.1.17). Catalysed by cob(I)alamin adenosyltransferase: DAPPUDRAFT_299621.
* D-Fructose 6-phosphate => D-Mannose 6-phosphate. D-Mannose 6-phosphate <=> D-Fructose 6-phosphate (R00772, EC 5.3.1.8). Catalysed by mannose-6-phosphate isomerase: DAPPUDRAFT_128126.
* D-Mannose 6-phosphate <=> D-Mannose 1-phosphate (R01818, EC 5.4.2.8). Catalysed by phosphomannomutase: DAPPUDRAFT_299547, DAPPUDRAFT_69879.
* D-Mannose 1-phosphate => GDP-mannose. GTP + D-Mannose 1-phosphate <=> Diphosphate + GDP-mannose (R00885, EC 2.7.7.13). Catalysed by mannose-1-phosphate guanylyltransferase: DAPPUDRAFT_101964, DAPPUDRAFT_191301.
* Glycine => 5-Aminolevulinate. Succinyl-CoA + Glycine <=> 5-Aminolevulinate + CoA + CO2 (R00830, EC 2.3.1.37). Catalysed by 5-aminolevulinate synthase: DAPPUDRAFT_225386, DAPPUDRAFT_320395.
* Dihydropteroate => Dihydrofolate. ATP + Dihydropteroate + L-Glutamate <=> ADP + Orthophosphate + Dihydrofolate (R02237, EC 6.3.2.17). Catalysed by folylpolyglutamate synthase: DAPPUDRAFT_205741.
* Dihydrofolate <=> Tetrahydrofolate. Tetrahydrofolate + NAD+ <=> Dihydrofolate + NADH + H+ (R00936, EC 1.5.1.3). Catalysed by dihydrofolate reductase: DAPPUDRAFT_240087, DAPPUDRAFT_301858.
* Dihydrofolate <=> Tetrahydrofolate. Tetrahydrofolate + NADP+ <=> Dihydrofolate + NADPH + H+ (R00939, EC 1.5.1.3). Catalysed by dihydrofolate reductase: DAPPUDRAFT_240087, DAPPUDRAFT_301858.
* 2-Oxo-3-hydroxy-4-phosphobutanoate <=> O-Phospho-4-hydroxy-L-threonine. O-Phospho-4-hydroxy-L-threonine + 2-Oxoglutarate <=> 2-Oxo-3-hydroxy-4-phosphobutanoate + L-Glutamate (R05085, EC 2.6.1.52). Catalysed by phosphoserine aminotransferase: DAPPUDRAFT_306988.
* Pyridoxine phosphate => Pyridoxal phosphate. Pyridoxine phosphate + Oxygen <=> Hydrogen peroxide + Pyridoxal phosphate (R00278, EC 1.4.3.5). Catalysed by pyridoxamine 5'-phosphate oxidase: DAPPUDRAFT_129869.
* Thiamin monophosphate => Thiamine. Thiamin monophosphate + H2O <=> Thiamine + Orthophosphate (R02135, EC 3.1.3.1). Catalysed by alkaline phosphatase: DAPPUDRAFT_194087, DAPPUDRAFT_228306, DAPPUDRAFT_269431, DAPPUDRAFT_319945, DAPPUDRAFT_328304.
* Thiamine => Thiamin diphosphate. ATP + Thiamine <=> AMP + Thiamin diphosphate (R00619, EC 2.7.6.2). Catalysed by thiamine pyrophosphokinase: DAPPUDRAFT_315739, DAPPUDRAFT_340691.
* L-Valine <=> 3-Methyl-2-oxobutanoic acid. L-Valine + 2-Oxoglutarate <=> 3-Methyl-2-oxobutanoic acid + L-Glutamate (R01214, EC 2.6.1.42). Catalysed by branched-chain amino acid aminotransferase: DAPPUDRAFT_300660.
* 3-Aminopropanal => beta-Alanine. 3-Aminopropanal + NAD+ + H2O <=> beta-Alanine + NADH + H+ (R00904, EC 1.2.1.3). Catalysed by aldehyde dehydrogenase (NAD+): DAPPUDRAFT_215225, DAPPUDRAFT_305826, DAPPUDRAFT_51170, DAPPUDRAFT_60686.
* 7,8-Dihydroneopterin 3'-triphosphate => 7,8-Dihydroneopterin. 7,8-Dihydroneopterin 3'-triphosphate + 3 H2O <=> 7,8-Dihydroneopterin + 3 Orthophosphate (R04620, EC 3.1.3.1). Catalysed by alkaline phosphatase: DAPPUDRAFT_194087, DAPPUDRAFT_228306, DAPPUDRAFT_269431, DAPPUDRAFT_319945, DAPPUDRAFT_328304.
* Phylloquinol => Vitamin K1 epoxide. Gla protein + Vitamin K1 epoxide + H2O <=> Gla protein precursor + Phylloquinol + CO2 + Oxygen (R05144, EC 4.1.1.90). Catalysed by vitamin K-dependent gamma-carboxylase: DAPPUDRAFT_301381.
* Vitamin K1 epoxide => Phylloquinone. Phylloquinone + Oxidized dithiothreitol + H2O <=> Vitamin K1 epoxide + Dithiothreitol (R03511, EC 1.17.4.4). Catalysed by vitamin-K-epoxide reductase (warfarin-sensitive): DAPPUDRAFT_304442.
* Heme => Heme O. Heme + H2O + trans,trans-Farnesyl diphosphate <=> Heme O + Diphosphate (R07411, EC 2.5.1.141). Catalysed by heme o synthase: DAPPUDRAFT_57149.
* Heme O => Heme A. Heme O + H2O + 2 Acceptor <=> Heme A + 2 Reduced acceptor (R07412, EC 1.17.99.9). Catalysed by heme a synthase: DAPPUDRAFT_299821.
* GTP => 7,8-Dihydroneopterin 3'-triphosphate. GTP + H2O <=> 7,8-Dihydroneopterin 3'-triphosphate + Formate (R00424, EC 3.5.4.16). Catalysed by GTP cyclohydrolase IA: Punch (DAPPUDRAFT_442958).
* 7,8-Dihydroneopterin 3'-triphosphate => 6-Pyruvoyltetrahydropterin. 7,8-Dihydroneopterin 3'-triphosphate <=> 6-Pyruvoyltetrahydropterin + Triphosphate (R04286, EC 4.2.3.12). Catalysed by 6-pyruvoyltetrahydropterin/6-carboxytetrahydropterin synthase: DAPPUDRAFT_230142.
* 6-Pyruvoyltetrahydropterin => Tetrahydrobiopterin. Tetrahydrobiopterin + 2 NADP+ <=> 6-Pyruvoyltetrahydropterin + 2 NADPH + 2 H+ (R08208, EC 1.1.1.153). Catalysed by sepiapterin reductase: DAPPUDRAFT_309138.
* Menaquinol => 2,3-Epoxymenaquinone. 2,3-Epoxymenaquinone + Gla protein + H2O <=> Menaquinol + Gla protein precursor + CO2 + Oxygen (R09991, EC 4.1.1.90). Catalysed by vitamin K-dependent gamma-carboxylase: DAPPUDRAFT_301381.
* 2,3-Epoxymenaquinone => Menaquinone. 2,3-Epoxymenaquinone + Dithiothreitol <=> Menaquinone + Oxidized dithiothreitol + H2O (R09992, EC 1.17.4.4). Catalysed by vitamin-K-epoxide reductase (warfarin-sensitive): DAPPUDRAFT_304442.
* NAD+ => NADP+. ATP + NAD+ <=> ADP + NADP+ (R00104, EC 2.7.1.23). Catalysed by NAD+ kinase: DAPPUDRAFT_187852, DAPPUDRAFT_318645.
* Dihydrofolate <=> Folate. Dihydrofolate + NAD+ <=> Folate + NADH + H+ (R02235, EC 1.5.1.3). Catalysed by dihydrofolate reductase: DAPPUDRAFT_240087, DAPPUDRAFT_301858.
* Folate => Tetrahydrofolate. Tetrahydrofolate + 2 NAD+ <=> Folate + 2 NADH + 2 H+ (R00937, EC 1.5.1.3). Catalysed by dihydrofolate reductase: DAPPUDRAFT_240087, DAPPUDRAFT_301858.
* Tetrahydrofolate <=> THF-L-glutamate. ATP + Tetrahydrofolate + L-Glutamate <=> ADP + Orthophosphate + THF-L-glutamate (R00942, EC 6.3.2.17). Catalysed by folylpolyglutamate synthase: DAPPUDRAFT_205741.
* Folate => Tetrahydrofolate. Tetrahydrofolate + 2 NADP+ <=> Folate + 2 NADPH + 2 H+ (R00940, EC 1.5.1.3). Catalysed by dihydrofolate reductase: DAPPUDRAFT_240087, DAPPUDRAFT_301858.
* Dihydrofolate <=> Folate. Dihydrofolate + NADP+ <=> Folate + NADPH + H+ (R02236, EC 1.5.1.3). Catalysed by dihydrofolate reductase: DAPPUDRAFT_240087, DAPPUDRAFT_301858.
* Enzyme N6-(dihydrolipoyl)lysine <=> Enzyme N6-(lipoyl)lysine. Enzyme N6-(dihydrolipoyl)lysine + NAD+ <=> Enzyme N6-(lipoyl)lysine + NADH + H+ (R07618, EC 1.8.1.4). Catalysed by dihydrolipoyl dehydrogenase: DAPPUDRAFT_197043.
* Pyridoxal <=> Pyridoxal phosphate. Pyridoxal phosphate + H2O <=> Pyridoxal + Orthophosphate (R00173, EC 3.1.3.74). Catalysed by pyridoxal phosphate phosphatase PHOSPHO2: DAPPUDRAFT_230482.
* Pyridoxal <=> Pyridoxal phosphate. ATP + Pyridoxal <=> ADP + Pyridoxal phosphate (R00174, EC 2.7.1.35). Catalysed by pyridoxine kinase: DAPPUDRAFT_198770.
* L-Methionine => S-Adenosyl-L-methionine. Orthophosphate + Diphosphate + S-Adenosyl-L-methionine <=> ATP + L-Methionine + H2O (R00177, EC 2.5.1.6). Catalysed by S-adenosylmethionine synthetase: DAPPUDRAFT_220996, DAPPUDRAFT_299978.
* Nicotinate => Nicotinate D-ribonucleotide. Nicotinate D-ribonucleotide + Diphosphate + ADP + Orthophosphate <=> Nicotinate + 5-Phospho-alpha-D-ribose 1-diphosphate + ATP + H2O + H+ (R01724, EC 6.3.4.21). Catalysed by nicotinate phosphoribosyltransferase: DAPPUDRAFT_322483.
* Cob(I)alamin => Cobamide coenzyme. ATP + Cob(I)alamin <=> Triphosphate + Cobamide coenzyme (R01492, EC 2.5.1.17). Catalysed by cob(I)alamin adenosyltransferase: DAPPUDRAFT_299621.
* Pyridoxine <=> Pyridoxine phosphate. ATP + Pyridoxine <=> ADP + Pyridoxine phosphate (R01909, EC 2.7.1.35). Catalysed by pyridoxine kinase: DAPPUDRAFT_198770.
* Pyridoxine <=> Pyridoxine phosphate. Pyridoxine + Orthophosphate <=> Pyridoxine phosphate + H2O (R01911, EC 3.1.3.74). Catalysed by pyridoxal phosphate phosphatase PHOSPHO2: DAPPUDRAFT_230482.
* Retinol <=> Retinal. Retinol + NAD+ <=> Retinal + NADH + H+ (R02124, EC 1.1.1.105). Catalysed by all-trans-retinol dehydrogenase (NAD+): DAPPUDRAFT_231613, DAPPUDRAFT_302163, DAPPUDRAFT_328312, DAPPUDRAFT_328313.
* 3-(4-Hydroxyphenyl)pyruvate => Homogentisate. 3-(4-Hydroxyphenyl)pyruvate + Oxygen <=> Homogentisate + CO2 (R02521, EC 1.13.11.27). Catalysed by 4-hydroxyphenylpyruvate dioxygenase: DAPPUDRAFT_327131.
* L-Cysteine => [Enzyme]-S-sulfanylcysteine. [Enzyme]-cysteine + L-Cysteine <=> [Enzyme]-S-sulfanylcysteine + L-Alanine (R07460, EC 2.8.1.7). Catalysed by cysteine desulfurase: DAPPUDRAFT_46336.
* Retinol <=> Retinal. Retinol + NADP+ <=> Retinal + NADPH + H+ (R08379, EC 1.1.1.300). Catalysed by retinol dehydrogenase 12: DAPPUDRAFT_199005, DAPPUDRAFT_307583, DAPPUDRAFT_311307, DAPPUDRAFT_319686, DAPPUDRAFT_41849, DAPPUDRAFT_55294, DAPPUDRAFT_93620.
* 7,8-Dihydrobiopterin => Tetrahydrobiopterin. Tetrahydrobiopterin + NADP+ <=> 7,8-Dihydrobiopterin + NADPH + H+ (R11765, EC 1.5.1.3). Catalysed by dihydrofolate reductase: DAPPUDRAFT_240087, DAPPUDRAFT_301858.
* THF-polyglutamate <=> THF-polyglutamate. ATP + THF-polyglutamate(n) + L-Glutamate <=> ADP + Orthophosphate + THF-polyglutamate(n+1) (R04241, EC 6.3.2.17). Catalysed by folylpolyglutamate synthase: DAPPUDRAFT_205741.
* THF-polyglutamate => Tetrahydrofolate. THF-polyglutamate + (n-1) H2O <=> Tetrahydrofolate + (n-1) L-Glutamate (R04242, EC 3.4.19.9). Catalysed by gamma-glutamyl hydrolase: DAPPUDRAFT_302567, DAPPUDRAFT_305752, DAPPUDRAFT_307408, DAPPUDRAFT_315503.

## Modules complete in this genome
* Ubiquinone biosynthesis, eukaryotes, 4-hydroxybenzoate + polyprenyl-PP => ubiquinone (M00128)
* Adenine ribonucleotide biosynthesis, IMP => ADP,ATP (M00049)
* Pyrimidine ribonucleotide biosynthesis, UMP => UDP/UTP,CDP/CTP (M00052)
* C1-unit interconversion, eukaryotes (M00141)
* Coenzyme A biosynthesis, pantothenate => CoA (M00120)
* Tetrahydrobiopterin biosynthesis, GTP => BH4 (M00842)
* Lipoic acid biosynthesis, eukaryotes, octanoyl-ACP => dihydrolipoyl-H (M00882)
* Lipoic acid biosynthesis, animals and bacteria, octanoyl-ACP => dihydrolipoyl-H => dihydrolipoyl-E2 (M00883)
* Molybdenum cofactor biosynthesis, GTP => molybdenum cofactor (M00880)
